One subsystem of 2702.525 (emmamglass/bacterialvaginosis_interactions), a genome-scale metabolic model of Gardnerella vaginalis: 6 reactions and 7 genes.
The model file names no subsystems; reactions are grouped by the subsystem or pathway that their identifiers have in BiGG, VMH, KEGG or MetaCyc, so a group may be only a fragment of its pathway.
Gene identifiers with a prefix, such as pbw:D172_005850, appear to be sequence matches in KEGG and can belong to other species.

reaction | equation | compartment | EC | gene rule | PMID
Triacylglycerol acylhydrolase | Triglyceride + H2O <=> 1,2-Diacyl-sn-glycerol + Fatty acid + H+ | cytosol | 3.1.1.3 | pbw:D172_005850 | -
Sn-Glycerol-3-Phosphate Phosphohydrolase | Glycerol-3-phosphate + H2O => Glycerol + Phosphate | cytosol | 3.1.3.21 | goq:ACH46_11765 or gvh:HMPREF9231_0959 | -
Phosphatidylglycerol:Membrane-Derived-Oligosaccharide-D-Glucose Glycerophosphotransferase | Phosphatidylglycerol + Diglucosyl-diacylglycerol <=> Glycerophosphoglycoglycerolipid + 1,2-Diacyl-sn-glycerol | cytosol | 2.7.8.20 | ctet:BN906_02139 | -
Diacylglycerol Acylhydrolase | 1,2-Diacyl-sn-glycerol + H2O <=> Glyceride + Carboxylic acid + H+ | cytosol | 3.1.1.3, 3.1.1.79 | pbw:D172_005850 | -
ATP:1,2-diacylglycerol 3-phosphotransferase | ATP + 1,2-Diacyl-sn-glycerol <=> 1,2-diacyl-sn-glycerol 3-phosphate + ADP + H+ | cytosol | 2.7.1.107 | apr:Apre_0330 or bdn:BBDE_0462 | -
UDPglucose:1,2-diacylglycerol 3-D-glucosyltransferase | UDP-glucose + 1,2-Diacyl-sn-glycerol <=> Glcbeta1->3acyl2Gro + UDP | cytosol | 2.4.1.157, 2.4.1.336 | gvg:HMPREF0421_20434 | -

Subsystem: Glycerolipid metabolism